One carbon pool by folate - Brevundimonas sp. MF30-B
KEGG pathway brf00670
Organism: Brevundimonas sp. MF30-B (Prokaryotes > Bacteria > Alphaproteobacteria > Brevundimonas)
Projected from a reference pathway through KEGG orthologs, so not all of it need apply to this organism.
Only part of this genome's gene assignments is listed here.
Class: Metabolism > Metabolism of cofactors and vitamins

## Methionine degradation (module M00035, complete in this genome)
1) L-Methionine => S-Adenosyl-L-methionine. Orthophosphate + Diphosphate + S-Adenosyl-L-methionine <=> ATP + L-Methionine + H2O (R00177, EC 2.5.1.6). Catalysed by S-adenosylmethionine synthetase: E4M01_04155.
2) S-Adenosyl-L-methionine => S-Adenosyl-L-homocysteine. S-Adenosyl-L-methionine + DNA cytosine <=> S-Adenosyl-L-homocysteine + 5-Methylcytosine in DNA (R04858, EC 2.1.1.37). Catalysed by DNA (cytosine-5)-methyltransferase 1: dcm (E4M01_00120), E4M01_04375.
3) S-Adenosyl-L-homocysteine => L-Homocysteine. S-Adenosyl-L-homocysteine + H2O <=> Adenosine + L-Homocysteine (R00192, EC 3.13.2.1). Catalysed by adenosylhomocysteinase: E4M01_02410.
4) L-Serine + L-Homocysteine => L-Cystathionine. L-Serine + L-Homocysteine <=> L-Cystathionine + H2O (R01290, EC 4.2.1.22). Catalysed by cystathionine beta-synthase: E4M01_12445.

## C1-unit interconversion, prokaryotes (module M00140, partly present)
1) Tetrahydrofolate <=> 5,10-Methylenetetrahydrofolate. 5,10-Methylenetetrahydrofolate + Glycine + H2O <=> Tetrahydrofolate + L-Serine (R00945, EC 2.1.2.1). Catalysed by glycine hydroxymethyltransferase: E4M01_11715.
2) 5,10-Methylenetetrahydrofolate <=> 5,10-Methenyltetrahydrofolate. 5,10-Methylenetetrahydrofolate + NADP+ <=> 5,10-Methenyltetrahydrofolate + NADPH (R01220, EC 1.5.1.5). Catalysed by methylenetetrahydrofolate dehydrogenase (NADP+) / methenyltetrahydrofolate cyclohydrolase: E4M01_09675.
3) 5,10-Methenyltetrahydrofolate <=> 10-Formyltetrahydrofolate. 5,10-Methenyltetrahydrofolate + H2O <=> 10-Formyltetrahydrofolate + H+ (R01655, EC 3.5.4.9). Catalysed by methylenetetrahydrofolate dehydrogenase (NADP+) / methenyltetrahydrofolate cyclohydrolase: E4M01_09675.
4) 10-Formyltetrahydrofolate <=> Tetrahydrofolate. Reaction R00943.

## Further reactions
  L-Cystathionine => L-Cysteine. L-Cystathionine + H2O <=> L-Cysteine + Ammonia + 2-Oxobutanoate (R01001, EC 4.4.1.1). Catalysed by cystathionine gamma-lyase: E4M01_12440.
  5-Methyltetrahydrofolate <=> Tetrahydrofolate. 5-Methyltetrahydrofolate + L-Homocysteine <=> Tetrahydrofolate + L-Methionine (R00946, EC 2.1.1.13). Catalysed by 5-methyltetrahydrofolate--homocysteine methyltransferase: E4M01_11015, metH (E4M01_11025).
  Tetrahydrofolate <=> 5,10-Methylenetetrahydrofolate. [Protein]-S8-aminomethyldihydrolipoyllysine + Tetrahydrofolate <=> Dihydrolipoylprotein + 5,10-Methylenetetrahydrofolate + Ammonia (R04125, EC 2.1.2.10). Catalysed by glycine cleavage system T protein (aminomethyltransferase): gcvT (E4M01_12800).
  5,10-Methylenetetrahydrofolate <=> Dihydrofolate. dUMP + 5,10-Methylenetetrahydrofolate <=> Dihydrofolate + dTMP (R02101, EC 2.1.1.45). Catalysed by thymidylate synthase: E4M01_08665.
  Dihydrofolate <=> Tetrahydrofolate. Tetrahydrofolate + NAD+ <=> Dihydrofolate + NADH + H+ (R00936, EC 1.5.1.3). Catalysed by dihydrofolate reductase: E4M01_08655.
  Dihydrofolate <=> Tetrahydrofolate. Tetrahydrofolate + NADP+ <=> Dihydrofolate + NADPH + H+ (R00939, EC 1.5.1.3). Catalysed by dihydrofolate reductase: E4M01_08655.
  5,10-Methylenetetrahydrofolate => 5-Methyltetrahydrofolate. 5-Methyltetrahydrofolate + NAD+ <=> 5,10-Methylenetetrahydrofolate + NADH + H+ (R07168, EC 1.5.1.54). Catalysed by methylenetetrahydrofolate reductase (NADH): metF (E4M01_11010).
  5,10-Methenyltetrahydrofolate => Folinic acid. Folinic acid <=> 5,10-Methenyltetrahydrofolate + H2O (R02300, EC 2.1.2.10). Catalysed by glycine cleavage system T protein (aminomethyltransferase): gcvT.
  Folinic acid => 5,10-Methenyltetrahydrofolate. ATP + Folinic acid + H+ <=> ADP + Orthophosphate + 5,10-Methenyltetrahydrofolate (R02301, EC 6.3.3.2). Catalysed by 5-formyltetrahydrofolate cyclo-ligase: E4M01_00495.
  5,10-Methenyltetrahydrofolate => Tetrahydrofolate. 5'-Phosphoribosylglycinamide + 5,10-Methenyltetrahydrofolate + H2O <=> 5'-Phosphoribosyl-N-formylglycinamide + Tetrahydrofolate (R04326, EC 2.1.2.2). Catalysed by phosphoribosylglycinamide formyltransferase 1: E4M01_08640.
  10-Formyltetrahydrofolate <=> Tetrahydrofolate. 10-Formyltetrahydrofolate + 5'-Phosphoribosylglycinamide <=> Tetrahydrofolate + 5'-Phosphoribosyl-N-formylglycinamide (R04325, EC 2.1.2.2). Catalysed by phosphoribosylglycinamide formyltransferase 1: E4M01_08640.
  10-Formyltetrahydrofolate <=> Tetrahydrofolate. 10-Formyltetrahydrofolate + 1-(5'-Phosphoribosyl)-5-amino-4-imidazolecarboxamide <=> Tetrahydrofolate + 1-(5'-Phosphoribosyl)-5-formamido-4-imidazolecarboxamide (R04560, EC 2.1.2.3). Catalysed by phosphoribosylaminoimidazolecarboxamide formyltransferase / IMP cyclohydrolase: purH (E4M01_04380).
  Folate => Tetrahydrofolate. Tetrahydrofolate + 2 NAD+ <=> Folate + 2 NADH + 2 H+ (R00937, EC 1.5.1.3). Catalysed by dihydrofolate reductase: E4M01_08655.
  Folate => Tetrahydrofolate. Tetrahydrofolate + 2 NADP+ <=> Folate + 2 NADPH + 2 H+ (R00940, EC 1.5.1.3). Catalysed by dihydrofolate reductase: E4M01_08655.
  Folate <=> Dihydrofolate. Dihydrofolate + NAD+ <=> Folate + NADH + H+ (R02235, EC 1.5.1.3). Catalysed by dihydrofolate reductase: E4M01_08655.
  Folate <=> Dihydrofolate. Dihydrofolate + NADP+ <=> Folate + NADPH + H+ (R02236, EC 1.5.1.3). Catalysed by dihydrofolate reductase: E4M01_08655.

## Other genes on the map
  E4M01_12815: aminomethyl-transferring glycine dehydrogenase subunit GcvPA [K00282; EC 1.4.4.2]
  E4M01_12820: glycine dehydrogenase subunit 2 [K00283; EC 1.4.4.2]
  lpdA (E4M01_00020): dihydrolipoyl dehydrogenase [K00382; EC 1.8.1.4]
  lpdA (E4M01_00615): dihydrolipoyl dehydrogenase [K00382; EC 1.8.1.4]
  lpdA (E4M01_09120): dihydrolipoyl dehydrogenase [K00382; EC 1.8.1.4]
  gcvH (E4M01_12805): glycine cleavage system H protein [K02437]

## Modules complete in this genome
  Methionine degradation (M00035)
  Cysteine biosynthesis, homocysteine + serine => cysteine (M00338)
  Glycine cleavage system (M00621)
